Cardiolipin Biosynthesis CL(10:0/10:0/19:0/i-20:0) (SMP0597135)

Organism: Rattus norvegicus
Category: Metabolite Pathway / Metabolic
Propagated by homology from SMP0175540

Description:
Cardiolipin (CL) is an important component of the inner mitochondrial membrane where it constitutes about 20% of the total lipid composition. It is essential for the optimal function of numerous enzymes that are involved in mitochondrial energy metabolism (Wikipedia). Cardiolipin biosynthesis occurs mainly in the mitochondria, but there also exists an alternative synthesis route for CDP-diacylglycerol that takes place in the endoplasmic reticulum. This second route may supplement this pathway. All membrane-localized enzymes are coloured dark green in the image. First, dihydroxyacetone phosphate (or glycerone phosphate) from glycolysis is used by the cytosolic enzyme glycerol-3-phosphate dehydrogenase [NAD(+)] to synthesize sn-glycerol 3-phosphate. Second, the mitochondrial outer membrane enzyme glycerol-3-phosphate acyltransferase esterifies an acyl-group to the sn-1 position of sn-glycerol 3-phosphate to form 1-acyl-sn-glycerol 3-phosphate (lysophosphatidic acid or LPA). Third, the enzyme 1-acyl-sn-glycerol-3-phosphate acyltransferase converts LPA into phosphatidic acid (PA or 1,2-diacyl-sn-glycerol 3-phosphate) by esterifying an acyl-group to the sn-2 position of the glycerol backbone. PA is then transferred to the inner mitochondrial membrane to continue cardiolipin synthesis. Fourth, magnesium-dependent phosphatidate cytidylyltransferase catalyzes the conversion of PA into CDP-diacylglycerol. Fifth, CDP-diacylglycerol--glycerol-3-phosphate 3-phosphatidyltransferase synthesizes phosphatidylglycerophosphate (PGP). Sixth, phosphatidylglycerophosphatase and protein-tyrosine phosphatase dephosphorylates PGP to form phosphatidylglycerol (PG). Last, cardiolipin synthase catalyzes the synthesis of cardiolipin by transferring a phosphatidyl group from a second CDP-diacylglycerol to PG. It requires a divalent metal cation cofactor.

References:
PMID 15057822, PMID 22673903, PMID 15489334, PMID 15632090